Arginine and proline metabolism in an organism or community that the file does not name
Subsystem of Pseudomonas_SEED_model (YongNie-PKU/GSMM-models), a genome-scale metabolic model of an organism or community that the file does not name. It holds 37 reactions and 47 genes.
The model file names no subsystems; reactions are grouped by the subsystem or pathway that their identifiers have in BiGG, VMH, KEGG or MetaCyc, so a group may be only a fragment of its pathway.

- trans-4-Hydroxy-L-proline <=> cis-4-Hydroxy-D-proline in the cytosol_0. trans-4-Hydroxy-L-proline 2-epimerase (EC 5.1.1.8), encoded by QKJ36341.1.
- O2 + cis-4-Hydroxy-D-proline => H2O2 + H+ + 1-Pyrroline-4-hydroxy-2-carboxylate in the cytosol_0. cis-4-Hydroxy-D-proline:oxygen oxidoreductase (deaminating) (EC 1.4.3.3), encoded by QKJ36342.1.
- H2O + H+ + Creatinine <=> NH3 + N-Methylhydantoin in the cytosol_0. Creatinine iminohydrolase (EC 3.5.4.1, 3.5.4.21), encoded by QKJ36257.1 or QKJ34131.1 or QKJ34125.1.
- NH3 + 2,5-Dioxopentanoate => H2O + H+ + 1-Pyrroline-4-hydroxy-2-carboxylate in the cytosol_0. 1-Pyrroline-4-hydroxy-2-carboxylate aminohydrolase (decyclizing) (EC 3.5.4.22), encoded by QKJ36352.1 or QKJ34123.1.
- H2O + NADP + gamma-glutamyl-gamma-butyraldehyde => NADPH + 2 H+ + gamma-Glutamyl-GABA in the cytosol_0. gamma-glutamyl-gamma aminobutyric acid dehydrogenase (EC 1.2.1.-), encoded by QKJ35184.1 or QKJ37330.1.
- H2O + L-Arginine => NH3 + Citrulline in the cytosol_0. L-Arginine iminohydrolase (EC 3.5.3.6), encoded by QKJ37388.1 or QKJ37388.1.
- H2O + 4-Guanidinobutanamide => NH3 + 4-Guanidinobutanoate in the cytosol_0. 4-Guanidinobutanamide amidohydrolase (EC 3.5.1.4), encoded by QKJ33998.1 or QKJ37615.1 or QKJ36654.1.
- H2O + 4-Guanidinobutanoate <=> Urea + GABA in the cytosol_0. 4-Guanidinobutanoate amidinohydrolase (EC 3.5.3.7), encoded by QKJ35156.1.
- ATP + Urea + H2CO3 => ADP + Phosphate + H+ + Allophanate in the cytosol_0. Urea:carbon-dioxide ligase (ADP-forming) (EC 6.3.4.6), encoded by QKJ37173.1.
- H2O + 3 H+ + Allophanate => 2 CO2 + 2 NH3 in the cytosol_0. Urea-1-carboxylate amidohydrolase (EC 3.5.1.54), encoded by QKJ37174.1 or (QKJ37898.1 and QKJ37898.1).
- L-Arginine + GABA <=> Ornithine + 4-Guanidinobutanoate in the cytosol_0. L Arginine 4 aminobutanoate amidinotransferase (EC 2.1.4.1), encoded by QKJ36725.1.
- L-Glutamate + N-Acetylornithine <=> Ornithine + N-Acetyl-L-glutamate in the cytosol_0. N2-Acetyl-L-ornithine:L-glutamate N-acetyltransferase (EC 2.3.1.35), encoded by QKJ34600.1.
- Ornithine + H+ => CO2 + Putrescine in the cytosol_0. L ornithine carboxy lyase putrescine forming (EC 4.1.1.17), encoded by QKJ38349.1.
- 2-Oxoglutarate + Putrescine <=> L-Glutamate + 4-Aminobutanal in the cytosol_0. putrescine:2-oxoglutarate aminotransferase (EC 2.6.1.29, 2.6.1.82), encoded by QKJ34629.1.
- 2-Oxoglutarate + N2-Succinyl-L-ornithine <=> L-Glutamate + N-Succinyl-L-glutamate 5-semialdehyde in the cytosol_0. N2-succinyl-L-ornithine:2-oxoglutarate 5-aminotransferase (EC 2.6.1.13, 2.6.1.81), encoded by QKJ34738.1.
- ATP + L-Glutamate <=> ADP + L-Glutamyl 5-phosphate in the cytosol_0. ATP:L-glutamate 5-phosphotransferase (EC 2.7.2.11), encoded by QKJ38612.1.
- NADPH + H+ + L-Glutamyl 5-phosphate => NADP + Phosphate + L-Glutamate5-semialdehyde in the cytosol_0. L glutamate 5 semialdehyde NADP plus 5 oxidoreductase phosphorylating (EC 1.2.1.41), encoded by QKJ34186.1.
- L-Glutamate5-semialdehyde => H2O + H+ + 1-Pyrroline-5-carboxylate in the cytosol_0. L-glutamate 5-semialdehyde dehydratase (spontaneous), encoded by unknown gene.
- NADP + L-Proline <=> NADPH + 2 H+ + 1-Pyrroline-5-carboxylate in the cytosol_0. L-Proline:NADP+ 5-oxidoreductase (EC 1.5.1.2), encoded by QKJ36650.1 or QKJ38219.1.
- NAD + L-Proline <=> NADH + 2 H+ + 1-Pyrroline-5-carboxylate in the cytosol_0. L-Proline:NAD+ 5-oxidoreductase (EC 1.5.1.2), encoded by QKJ36650.1 or QKJ38219.1.
- H2O + NAD + L-Glutamate5-semialdehyde => NADH + L-Glutamate + 2 H+ in the cytosol_0. L-Glutamate 5-semialdehyde:NAD+ oxidoreductase (EC 1.2.1.88, 1.5.1.12), encoded by QKJ38128.1.
- Acetyl-CoA + L-Glutamate => CoA + H+ + N-Acetyl-L-glutamate in the cytosol_0. Acetyl-CoA:L-glutamate N-acetyltransferase (EC 2.3.1.1), encoded by QKJ34600.1 or QKJ38281.1.
- H2O + N-Succinyl-L-glutamate <=> L-Glutamate + Succinate in the cytosol_0. N-succinyl-L-glutamate amidohydrolase (EC 3.5.1.96), encoded by QKJ34743.1 or QKJ34743.1.
- H2O + NAD + N-Succinyl-L-glutamate 5-semialdehyde => NADH + 2 H+ + N-Succinyl-L-glutamate in the cytosol_0. N-succinyl-L-glutamate 5-semialdehyde:NAD+ oxidoreductase (EC 1.2.1.-, 1.2.1.71), encoded by QKJ38478.1.
- H2O + NADP + 4-Aminobutanal => NADPH + 2 H+ + GABA in the cytosol_0. 4-Aminobutyraldehyde:NAD+ oxidoreductase (EC 1.2.1.3), encoded by QKJ34173.1 or QKJ38241.1 or QKJ33307.1 or QKJ36252.1 or QKJ35757.1 or QKJ36309.1 or QKJ36314.1.
- H2O + NAD + 4-Aminobutanal => NADH + 2 H+ + GABA in the cytosol_0. 4-aminobutanal:NAD+ 1-oxidoreductase (EC 1.2.1.-, 1.2.1.19, 1.2.1.3), encoded by (QKJ36314.1 or QKJ36309.1 or QKJ35757.1 or QKJ36252.1 or QKJ38241.1 or QKJ34173.1 or QKJ33307.1) or QKJ37581.1 or (QKJ35184.1 or QKJ37330.1).
- Ornithine => NH3 + L-Proline in the cytosol_0. L ornithine ammonia lyase cyclizing L proline forming (EC 4.3.1.12), encoded by QKJ34490.1.
- L-Proline <=> D-Proline in the cytosol_0. proline racemase (EC 5.1.1.4), encoded by QKJ36341.1.
- O2 + D-Proline => H2O2 + H+ + 1-Pyrroline-2-carboxylate in the cytosol_0. D-Proline:oxygen oxidoreductase (deaminating) (EC 1.4.3.3), encoded by QKJ36342.1.
- H2O + N-Acetylornithine <=> Acetate + Ornithine in the cytosol_0. N2-Acetyl-L-ornithine amidohydrolase (EC 3.5.1.14, 3.5.1.16), encoded by QKJ35383.1.
- Ornithine + Carbamoylphosphate => Phosphate + H+ + Citrulline in the cytosol_0. Carbamoyl-phosphate:L-ornithine carbamoyltransferase (EC 2.1.3.3), encoded by QKJ37389.1 or QKJ34661.1.
- L-Arginine + H+ => CO2 + Agmatine in the cytosol_0. L arginine carboxy lyase agmatine forming (EC 4.1.1.19), encoded by QKJ37972.1.
- H2O + Agmatine => NH3 + N-Carbamoylputrescine in the cytosol_0. Agmatine iminohydrolase (EC 3.5.3.12), encoded by QKJ33780.1.
- Carbamoylphosphate + N-Acetylornithine => Phosphate + H+ + N-Acetyl-L-citrulline in the cytosol_0. carbamoyl-phosphate:N2-acetyl-L-ornithine carbamoyltransferase (EC 2.1.3.9), encoded by QKJ33900.1.
- H2O + NAD + gamma-glutamyl-gamma-butyraldehyde => NADH + 2 H+ + gamma-Glutamyl-GABA in the cytosol_0. rxn05126 (EC 1.2.1.-), encoded by QKJ35184.1 or QKJ37330.1.
- 2 H2O + 2 H+ + N2-Succinyl-L-arginine => CO2 + 2 NH3 + N2-Succinyl-L-ornithine in the cytosol_0. N2-succinyl-L-arginine iminohydrolase (decarboxylating) (EC 2.6.1.69, 3.5.3.23), encoded by QKJ34741.1 or QKJ37388.1.
- NADPH + H+ + n-acetylglutamyl-phosphate => NADP + Phosphate + 2-Acetamido-5-oxopentanoate in the cytosol_0. N acetyl L glutamate 5 semialdehyde NADP plus 5 oxidoreductase phosphrylating (EC 1.2.1.38), encoded by QKJ34049.1.